Nucleotide Salvage Pathway in an organism or community that the file does not name
Subsystem of JX_bin_31_pep (JianfengLiu1/Biohydrogen_GEMs_iMeta), a genome-scale metabolic model of an organism or community that the file does not name. It holds 69 reactions and 34 genes.
The model file names no subsystems; reactions are grouped by the subsystem or pathway that their identifiers have in BiGG, VMH, KEGG or MetaCyc, so a group may be only a fragment of its pathway.

1. Adenine deaminase, EC 3.5.4.2
   Adenine + H2O + H+ → Hypoxanthine + Ammonium  (cytosol)
   Genes: JX_bin_31_GM001492

2. Hypoxanthine dehydrogenase, EC 1.17.1.4
   H2O + Hypoxanthine + Nicotinamide adenine dinucleotide → H+ + Nicotinamide adenine dinucleotide - reduced + Xanthine  (cytosol)
   Genes: JX_bin_31_GM000699 or JX_bin_31_GM000764 or JX_bin_31_GM001173

3. Xanthine phosphoribosyltransferase, EC 2.4.2.22, 2.4.2.8
   5-Phospho-alpha-D-ribose 1-diphosphate + Xanthine → Diphosphate + Xanthosine 5'-phosphate  (cytosol)
   Genes: JX_bin_31_GM000021

4. 5'-nucleotidase (XMP), EC 3.1.3.5
   H2O + Xanthosine 5'-phosphate → Phosphate + Xanthosine  (cytosol)
   Genes: JX_bin_31_GM001059

5. Xanthosine hydrolase, EC 3.2.2.1
   H2O + Xanthosine → D-Ribose + Xanthine  (cytosol)
   Genes: JX_bin_31_GM001420

6. Hypoxanthine phosphoribosyltransferase (Hypoxanthine), EC 2.4.2.8
   Hypoxanthine + 5-Phospho-alpha-D-ribose 1-diphosphate → IMP + Diphosphate  (cytosol)
   Genes: JX_bin_31_GM000734

7. Adenylate kinase, EC 2.7.4.3
   AMP + ATP ⇌ 2 ADP  (cytosol)
   Genes: JX_bin_31_GM001284

8. Adentylate kinase (GTP), EC 2.7.4.10, 2.7.4.4
   AMP + GTP ⇌ ADP + GDP  (cytosol)
   Genes: JX_bin_31_GM001284

9. ADPribose diphosphatase, EC 3.6.1.13
   ADPribose + H2O → AMP + 2 H+ + Alpha-D-Ribose 5-phosphate  (cytosol)
   Genes: JX_bin_31_GM001595

10. Adenine phosphoribosyltransferase, EC 2.4.2.7, 2.4.2.8
   Adenine + 5-Phospho-alpha-D-ribose 1-diphosphate → AMP + Diphosphate  (cytosol)
   Genes: JX_bin_31_GM001635

11. ATP amine hydrolysis (spontaneous), EC 3.5.4.17, 3.5.4.18
   ATP + H2O + H+ → ITP + Ammonium  (cytosol)
   Genes: none (spontaneous)

12. Adentylate kinase (ITP)
   AMP + ITP ⇌ ADP + IDP  (cytosol)
   Genes: JX_bin_31_GM001284

13. Nucleoside-triphosphatase (ITP), EC 3.6.1.5
   H2O + ITP → H+ + IDP + Phosphate  (cytosol)
   Genes: JX_bin_31_GM000666

14. Nucleoside triphosphate pyrophosphorylase (itp), EC 3.6.1.-, 3.6.1.8, 3.6.1.9
   H2O + ITP → H+ + IMP + Diphosphate  (cytosol)
   Genes: JX_bin_31_GM000185

15. Cytosine deaminase, EC 3.5.4.1
   Cytosine + H2O + H+ → Ammonium + Uracil  (cytosol)
   Genes: JX_bin_31_GM000572

16. Uracil phosphoribosyltransferase, EC 2.4.2.9
   5-Phospho-alpha-D-ribose 1-diphosphate + Uracil → Diphosphate + UMP  (cytosol)
   Genes: JX_bin_31_GM001020

17. UMP kinase, EC 2.7.4.14, 2.7.4.22, 2.7.4.4
   ATP + UMP ⇌ ADP + UDP  (cytosol)
   Genes: JX_bin_31_GM000227

18. Cytidylate kinase (CMP), EC 2.7.4.14, 2.7.4.25
   ATP + CMP ⇌ ADP + CDP  (cytosol)
   Genes: JX_bin_31_GM001585

19. Pyruvate kinase(4), EC 2.7.1.40
   CDP + H+ + Phosphoenolpyruvate → CTP + Pyruvate  (cytosol)
   Genes: JX_bin_31_GM000859

20. Nucleoside-triphosphatase (CTP), EC 3.6.1.15, 3.6.1.5
   CTP + H2O → CDP + H+ + Phosphate  (cytosol)
   Genes: JX_bin_31_GM000666 or JX_bin_31_GM001496

21. Ribonucleoside-diphosphate reductase (CDP), EC 1.17.4.1
   CDP + Reduced thioredoxin → DCDP + H2O + Oxidized thioredoxin  (cytosol)
   Genes: JX_bin_31_GM001399

22. Cytidylate kinase (dCMP), EC 2.7.4.13, 2.7.4.14, 2.7.4.25
   ATP + DCMP ⇌ ADP + DCDP  (cytosol)
   Genes: JX_bin_31_GM001585

23. Nucleoside triphosphate pyrophosphorylase (ctp), EC 3.6.1.65, 3.6.1.8, 3.6.1.9
   CTP + H2O → CMP + H+ + Diphosphate  (cytosol)
   Genes: JX_bin_31_GM000185

24. Ribonucleoside-triphosphate reductase (CTP) (flavodoxin)
   CTP + Flavodoxin (reduced) - obsolete → DCTP + Flavodoxin (oxidized) - obsolete + H2O  (cytosol)
   Genes: JX_bin_31_GM000032

25. Nucleoside triphosphate pyrophosphorylase (dctp), EC 3.6.1.12, 3.6.1.65, 3.6.1.9
   DCTP + H2O → DCMP + H+ + Diphosphate  (cytosol)
   Genes: JX_bin_31_GM000185

26. Diguanylate cyclase
   2 GTP → Cyclic diguanosine monophosphate + 2 Diphosphate  (cytosol)
   Genes: JX_bin_31_GM000688

27. GTP amine hydrolysis (spontaneous)
   GTP + H2O + H+ → Ammonium + XTP  (cytosol)
   Genes: none (spontaneous)

28. Nucleoside triphosphate pyrophosphorylase (xtp), EC 3.6.1.-, 3.6.1.66
   H2O + XTP → H+ + Diphosphate + Xanthosine 5'-phosphate  (cytosol)
   Genes: JX_bin_31_GM001497

29. Guanylate cyclase, EC 4.6.1.1, 4.6.1.2
   GTP → 3',5'-Cyclic GMP + Diphosphate  (cytosol)
   Genes: JX_bin_31_GM000688

30. 3',5'-cyclic-nucleotide phosphodiesterase, EC 3.1.4.17, 3.1.4.35
   3',5'-Cyclic GMP + H2O → GMP + H+  (cytosol)
   Genes: JX_bin_31_GM000688

31. Guanylate kinase (GMP:ATP), EC 2.7.4.8
   ATP + GMP ⇌ ADP + GDP  (cytosol)
   Genes: JX_bin_31_GM001163

32. 5'-nucleotidase (GMP), EC 3.1.3.5
   GMP + H2O → Guanosine + Phosphate  (cytosol)
   Genes: JX_bin_31_GM000772 or JX_bin_31_GM001059

33. Guanine deaminase, EC 3.5.4.3
   Guanine + H2O + H+ → Ammonium + Xanthine  (cytosol)
   Genes: JX_bin_31_GM001218

34. Guanine phosphoribosyltransferase, EC 2.4.2.22, 2.4.2.7, 2.4.2.8
   Guanine + 5-Phospho-alpha-D-ribose 1-diphosphate → GMP + Diphosphate  (cytosol)
   Genes: JX_bin_31_GM000734

35. Linear diguanylate phosphodiesterase
   5-Phosphoguanylyl(3->5)guanosine + H2O → 2 GMP + H+  (cytosol)

36. Nicotinate-nucleotide adenylyltransferase, EC 2.7.7.1, 2.7.7.18
   ATP + H+ + Nicotinate D-ribonucleotide ⇌ Deamino-NAD+ + Diphosphate  (cytosol)
   Genes: JX_bin_31_GM000038

37. 5'-nucleotidase (CMP), EC 3.1.3.5, 3.1.3.91
   CMP + H2O → Cytidine + Phosphate  (cytosol)
   Genes: JX_bin_31_GM000772 or JX_bin_31_GM001059

38. 5'-nucleotidase (AMP), EC 3.1.3.5
   AMP + H2O → Adenosine + Phosphate  (cytosol)
   Genes: JX_bin_31_GM000772 or JX_bin_31_GM001059

39. Adenosine deaminase, EC 3.5.4.4
   Adenosine + H2O + H+ → Inosine + Ammonium  (cytosol)
   Genes: JX_bin_31_GM000572

40. Inosine hydrolase, EC 3.2.2.1, 3.2.2.2, 3.2.2.8
   H2O + Inosine → Hypoxanthine + D-Ribose  (cytosol)
   Genes: JX_bin_31_GM001420

41. Nucleoside-triphosphatase (GTP), EC 3.6.1.15, 3.6.1.5, 3.6.5.1, 3.6.5.2, 3.6.5.3, 3.6.5.4, 3.6.5.5, 3.6.5.6
   GTP + H2O → GDP + H+ + Phosphate  (cytosol)
   Genes: JX_bin_31_GM000449 or JX_bin_31_GM000666 or JX_bin_31_GM000816 or JX_bin_31_GM000853 or (JX_bin_31_GM000449 and JX_bin_31_GM001500)

42. Nucleoside triphosphate pyrophosphorylase (gtp), EC 3.6.1.-, 3.6.1.8, 3.6.1.9
   GTP + H2O → GMP + H+ + Diphosphate  (cytosol)
   Genes: JX_bin_31_GM000185

43. Nucleoside triphosphate pyrophosphorylase (atp), EC 3.6.1.8, 3.6.1.9
   ATP + H2O → AMP + H+ + Diphosphate  (cytosol)
   Genes: JX_bin_31_GM000185

44. Pyruvate kinase(2), EC 2.7.1.40
   H+ + Phosphoenolpyruvate + UDP → Pyruvate + UTP  (cytosol)
   Genes: JX_bin_31_GM000859

45. Nucleoside triphosphate pyrophosphorylase (utp), EC 3.6.1.8, 3.6.1.9
   H2O + UTP → H+ + Diphosphate + UMP  (cytosol)
   Genes: JX_bin_31_GM000185

46. Ribonucleoside-triphosphate reductase (UTP) (flavodoxin)
   Flavodoxin (reduced) - obsolete + UTP → DUTP + Flavodoxin (oxidized) - obsolete + H2O  (cytosol)
   Genes: JX_bin_31_GM000032

47. DUTP diphosphatase, EC 3.6.1.-, 3.6.1.23, 3.6.1.9
   DUTP + H2O → DUMP + H+ + Diphosphate  (cytosol)
   Genes: JX_bin_31_GM001417

48. 5'-nucleotidase (dUMP), EC 3.1.3.5, 3.1.3.89
   DUMP + H2O → Deoxyuridine + Phosphate  (cytosol)
   Genes: JX_bin_31_GM001059

49. Uridylate kinase (dUMP), EC 2.7.4.13, 2.7.4.4, 2.7.4.9
   ATP + DUMP ⇌ ADP + DUDP  (cytosol)
   Genes: JX_bin_31_GM000227

50. Pyruvate kinase(3), EC 2.7.1.40
   GDP + H+ + Phosphoenolpyruvate → GTP + Pyruvate  (cytosol)
   Genes: JX_bin_31_GM000859

51. Ribonucleoside-diphosphate reductase (ADP), EC 1.17.4.1
   ADP + Reduced thioredoxin → DADP + H2O + Oxidized thioredoxin  (cytosol)
   Genes: JX_bin_31_GM001399

52. Deoxyadenylate kinase, EC 2.7.4.11, 2.7.4.13, 2.7.4.3
   ATP + DAMP ⇌ ADP + DADP  (cytosol)
   Genes: JX_bin_31_GM001284

53. Ribonucleoside-diphosphate reductase (GDP), EC 1.17.4.1
   GDP + Reduced thioredoxin → DGDP + H2O + Oxidized thioredoxin  (cytosol)
   Genes: JX_bin_31_GM001399

54. Deoxyguanylate kinase (dGMP:ATP), EC 2.7.4.12, 2.7.4.13, 2.7.4.8
   ATP + DGMP ⇌ ADP + DGDP  (cytosol)
   Genes: JX_bin_31_GM001163

55. Ribonucleoside-diphosphate reductase (UDP), EC 1.17.4.1
   Reduced thioredoxin + UDP → DUDP + H2O + Oxidized thioredoxin  (cytosol)
   Genes: JX_bin_31_GM001399

56. Ribonucleoside-triphosphate reductase (ATP) (flavodoxin)
   ATP + Flavodoxin (reduced) - obsolete → DATP + Flavodoxin (oxidized) - obsolete + H2O  (cytosol)
   Genes: JX_bin_31_GM000032

57. DATP amine hydrolysis (spontaneous)
   DATP + H2O + H+ → DITP(4-) + Ammonium  (cytosol)
   Genes: none (spontaneous)

58. Nucleoside triphosphate pyrophosphorylase (ditp), EC 3.6.1.-, 3.6.1.66
   DITP(4-) + H2O → DIMP C10H12N4O7P + H+ + Diphosphate  (cytosol)
   Genes: JX_bin_31_GM000185 or JX_bin_31_GM001497

59. 5'-nucleotidase (dIMP)
   DIMP C10H12N4O7P + H2O → Deoxyinosine + Phosphate  (cytosol)

60. Nucleoside triphosphate pyrophosphorylase (datp), EC 3.6.1.19, 3.6.1.9
   DATP + H2O → DAMP + H+ + Diphosphate  (cytosol)
   Genes: JX_bin_31_GM000185

61. 5'-nucleotidase (dAMP), EC 3.1.3.5, 3.1.3.89
   DAMP + H2O → Deoxyadenosine + Phosphate  (cytosol)
   Genes: JX_bin_31_GM001059

62. Deoxyadenosine deaminase, EC 3.5.4.4
   Deoxyadenosine + H2O + H+ → Deoxyinosine + Ammonium  (cytosol)
   Genes: JX_bin_31_GM000572

63. Ribonucleoside-triphosphate reductase (GTP) (flavodoxin)
   Flavodoxin (reduced) - obsolete + GTP → DGTP + Flavodoxin (oxidized) - obsolete + H2O  (cytosol)
   Genes: JX_bin_31_GM000032

64. Nucleoside triphosphate pyrophosphorylase (dgtp), EC 3.6.1.-, 3.6.1.19, 3.6.1.9
   DGTP + H2O → DGMP + H+ + Diphosphate  (cytosol)
   Genes: JX_bin_31_GM000185

65. 5'-nucleotidase (dGMP), EC 3.1.3.5, 3.1.3.89
   DGMP + H2O → Deoxyguanosine + Phosphate  (cytosol)
   Genes: JX_bin_31_GM001059

66. Nucleoside triphosphate tripolyhydrolase, EC 3.1.5.1
   DGTP + H2O → Deoxyguanosine + Inorganic triphosphate  (cytosol)
   Genes: JX_bin_31_GM000098

67. DTMP kinase, EC 2.7.4.12, 2.7.4.13, 2.7.4.9
   ATP + DTMP ⇌ ADP + DTDP  (cytosol)
   Genes: JX_bin_31_GM000726

68. RE2954
   DTDP + H+ + Phosphoenolpyruvate → DTTP + Pyruvate  (cytosol)

69. Nucleoside triphosphate pyrophosphorylase (dttp), EC 3.6.1.19, 3.6.1.9
   DTTP + H2O → DTMP + H+ + Diphosphate  (cytosol)
   Genes: JX_bin_31_GM000185

Genes: JX_bin_31_GM000572, JX_bin_31_GM001492, JX_bin_31_GM001284, JX_bin_31_GM001595, JX_bin_31_GM001635, JX_bin_31_GM001585, JX_bin_31_GM001163, JX_bin_31_GM000688, JX_bin_31_GM000726, JX_bin_31_GM001417, JX_bin_31_GM001218, JX_bin_31_GM000734, JX_bin_31_GM000699, JX_bin_31_GM000764, JX_bin_31_GM001173, JX_bin_31_GM001420, JX_bin_31_GM000038, JX_bin_31_GM001059, JX_bin_31_GM000772, JX_bin_31_GM000666, JX_bin_31_GM000449, JX_bin_31_GM000816, JX_bin_31_GM000853, JX_bin_31_GM001500, JX_bin_31_GM001496, JX_bin_31_GM000185, JX_bin_31_GM001497, JX_bin_31_GM000098, JX_bin_31_GM000859, JX_bin_31_GM001399, JX_bin_31_GM000032, JX_bin_31_GM000227, JX_bin_31_GM001020, JX_bin_31_GM000021